De Novo Purine Biosynthesis in an organism or community that the file does not name
Subsystem of AAA027L17Balanced (celawson87/reverseEcology), a genome-scale metabolic model of an organism or community that the file does not name. It holds 4 reactions and 5 genes.

1. 5'-Phosphoribosylformylglycinamide:L-glutamine amido-ligase, EC 6.3.5.3
   H2O + ATP + L-Glutamine + N-Formyl-GAR => H+ + Phosphate + ADP + 5'-Phosphoribosylformylglycinamidine + L-Glutamate  (cytoplasm)
   Genes: AAA027L17_AnnotatedGenome.CDS.1531 and AAA027L17_AnnotatedGenome.CDS.1531 and AAA027L17_AnnotatedGenome.CDS.1532

2. NCAIR synthetase and NCAIR mutase
   ATP + AIR + H2CO3 => H+ + Phosphate + ADP + 5'-Phosphoribosyl-4-carboxy-5-aminoimidazole  (cytoplasm)
   Genes: AAA027L17_AnnotatedGenome.CDS.1530 and AAA027L17_AnnotatedGenome.CDS.1529

3. 1-(5-Phosphoribosyl)-5-amino-4-carboxyimidazole:L-aspartate ligase, EC 6.3.2.6
   ATP + 5'-Phosphoribosyl-4-carboxy-5-aminoimidazole + L-Aspartate => 2 H+ + Phosphate + ADP + SAICAR  (cytoplasm)
   Genes: AAA027L17_AnnotatedGenome.CDS.1533

4. 1-(5-Phospho-D-ribosyl)-5-amino-4-imidazolecarboxylate carboxy-lyase, EC 4.1.1.21
   H+ + 5'-Phosphoribosyl-4-carboxy-5-aminoimidazole => CO2 + AIR  (cytoplasm)
   Genes: AAA027L17_AnnotatedGenome.CDS.1529 or AAA027L17_AnnotatedGenome.CDS.1530